lane122s000533_bin.10.p (franciscozorrilla/soil_auxo): Valine, leucine and isoleucine degradation
Organism: an organism or community that the file does not name
9 reactions and 6 genes.
The model file names no subsystems; reactions are grouped by the subsystem or pathway that their identifiers have in BiGG, VMH, KEGG or MetaCyc, so a group may be only a fragment of its pathway.

reaction | equation | compartment | EC | gene rule | PMID
ECOAH9ir: 2 Methylprop 2 enoyl CoA  2 Methylbut 2 enoyl CoA | Trans-2-Methylbut-2-enoyl-CoA + H2O -> (S)-3-Hydroxy-2-methylbutyryl-CoA | cytosol | 4.2.1.17 | NODE_5_length_225508_cov_195_853064_196 or NODE_7_length_113507_cov_229_418593_68 | -
HACD9: 3 hydroxyacyl CoA dehydrogenase  2 Methylacetoacetyl CoA | (S)-3-Hydroxy-2-methylbutyryl-CoA + NAD+ <-> 2-Methyl-3-acetoacetyl-CoA + H+ + NADH | cytosol | 1.1.1.178, 1.1.1.35 | - | -
MACCOAT: 2-Methylacetyl-CoA thiolase | 2-Methyl-3-acetoacetyl-CoA + CoA -> Acetyl-CoA + Propanoyl-CoA | cytosol | 2.3.1.16, 2.3.1.9 | NODE_5_length_225508_cov_195_853064_27 | -
MCCC: Methylcrotonoyl-CoA carboxylase | 3-Methylbut-2-enoyl-CoA + ATP + Bicarbonate -> 3-Methylglutaconyl-CoA + ADP + H+ + Phosphate | cytosol | 6.4.1.4 | NODE_2_length_928667_cov_181_761190_76 | -
MGCH: Methylglutaconyl-CoA hydratase | 3-Methylglutaconyl-CoA + H2O <-> Hydroxymethylglutaryl CoA | cytosol | 4.2.1.18 | - | -
OIVD1r: 2-oxoisovalerate dehydrogenase (acylating; 4-methyl-2-oxopentaoate) | 4-Methyl-2-oxopentanoate + CoA + NAD+ <-> CO2 + Isovaleryl-CoA + NADH | cytosol | 1.2.1.25 | NODE_1_length_1213536_cov_153_180221_659 or NODE_2_length_928667_cov_181_761190_454 | -
OIVD2: 2-oxoisovalerate dehydrogenase (acylating; 3-methyl-2-oxobutanoate) | 3-Methyl-2-oxobutanoate + CoA + NAD+ -> CO2 + Isobutyryl-CoA + NADH | cytosol | 1.2.1.25 | NODE_1_length_1213536_cov_153_180221_659 or NODE_2_length_928667_cov_181_761190_454 | -
FADE233: R02661 | FAD + Isobutyryl-CoA <-> 2-Methylprop-2-enoyl-CoA + FADH2 | cytosol | - | - | -
OIVD3: 2-oxoisovalerate dehydrogenase (acylating; 3-methyl-2-oxopentanoate) | (S)-3-Methyl-2-oxopentanoate + CoA + NAD+ -> 2-Methylbutanoyl-CoA + CO2 + NADH | cytosol | 1.2.1.25 | NODE_1_length_1213536_cov_153_180221_659 or NODE_2_length_928667_cov_181_761190_454 | -